Rectum.out.p_ctg.gfa.seq.fa.len.circular.fa.137 (ParkinsonLab/ChickenGIT_modeling): bile acids 3-O-epimerization
Organism: an organism or community that the file does not name
4 reactions and 1 gene.

reaction | equation | compartment | EC | gene rule | PMID
rxn21855_c0: 3beta-hydroxysteroid dehydrogenase | H+ + NADH + (5beta,7alpha,12alpha)-7,12-dihydroxy-3-oxocholan-24-oate <=> NAD + (3beta,5beta,7alpha,12alpha)-3,7,12-trihydroxycholan-24-oate | cytosol | 1.1.1.391 | Rectum_out_p_ctg_gfa_seq_fa_len_circular_1360688_1359846 | -
rxn41954_c0: 3beta-hydroxycholanate 3-dehydrogenase (NAD+) forming isoLCA | NAD + Isolithocholate <=> H+ + NADH + 3-Oxo-5beta-cholanate | cytosol | 1.1.1.391 | Rectum_out_p_ctg_gfa_seq_fa_len_circular_1360688_1359846 | -
rxn42927_c0: 3beta-hydroxycholanate 3-dehydrogenase (NAD+) forming isoDCA | NAD + 3beta,12alpha-dihydroxy-5beta-cholan-24-oate <=> H+ + NADH + (5beta,12alpha)-12-hydroxy-3-oxocholan-24-oate | cytosol | 1.1.1.391 | Rectum_out_p_ctg_gfa_seq_fa_len_circular_1360688_1359846 | -
rxn90076_c0: 3-beta hydroxysteroid dehydrogenase, NAD+ dependent | H+ [cytosol] + NADH [cytosol] + (5beta,7alpha,12alpha)-7,12-dihydroxy-3-oxocholan-24-oate [extracellular space] <=> NAD [cytosol] + (3beta,5beta,7alpha,12alpha)-3,7,12-trihydroxycholan-24-oate [extracellular space] | several | 1.1.1.391 | Rectum_out_p_ctg_gfa_seq_fa_len_circular_1360688_1359846 | -